One subsystem of Rpom_05 (C-CoMP-STC/rpom-fba), a genome-scale metabolic model of an organism or community that the file does not name: 3 reactions and 4 genes.

1. 2-Phospho-D-glycerate hydro-lyase, EC 4.2.1.11
   2-phospho-D-glycerate ⇌ phosphoenolpyruvate + H2O  (cytosol)
   Genes: eno

2. D-Glyceraldehyde-3-phosphate:NAD+ oxidoreductase(phosphorylating), EC 1.2.1.12
   D-glyceraldehyde 3-phosphate + NAD+ + phosphate ⇌ 3-phospho-D-glyceroyl-phosphate + NADH + H+  (cytosol)
   Genes: gap or SPO0875 or gap

3. ATP:3-phospho-D-glycerate 1-phosphotransferase, EC 2.7.2.3
   ATP + 3-phospho-D-glycerate ⇌ ADP + 3-phospho-D-glyceroyl-phosphate  (cytosol)
   Genes: SPO2235

Genes: eno, gap, SPO0875, SPO2235

Subsystem: ['ANAGLYCOLYSIS-PWY', 'PWY-8004', 'GLUCONEO-PWY']